Riboflavin metabolism in an organism or community that the file does not name
Subsystem of SRR9220747.asm1 (Gibbons-Lab/2021_microbiome_course_data), a genome-scale metabolic model of an organism or community that the file does not name. It holds 3 reactions and 3 genes.
The model file names no subsystems; reactions are grouped by the subsystem or pathway that their identifiers have in BiGG, VMH, KEGG or MetaCyc, so a group may be only a fragment of its pathway.

1. Acid phosphatase (FMN), EC 3.1.3.102, 3.1.3.2
   FMN C17H19N4O9P + H2O => Phosphate + Riboflavin C17H20N4O6  (cytosol)
   Genes: k141_19_63 or k141_23_459
   Rhea 35587, 35588; KEGG R00548; MetaNetX MNXR95393

2. GTP cyclohydrolase II
   GTP + 3 H2O => 2 5 Diamino 6 hydroxy 4 5 phosphoribosylamino pyrimidine + Formate + 2 H+ + Diphosphate  (cytosol)
   MetaNetX MNXR100454

3. Diaminohydroxyphosphoribosylaminopyrimidine deaminase
   2 5 Diamino 6 hydroxy 4 5 phosphoribosylamino pyrimidine + H2O + H+ => 5-Amino-6-(5'-phosphoribosylamino)uracil + Ammonium  (cytosol)
   Genes: k141_4_53
   MetaNetX MNXR97430

Genes: k141_19_63, k141_23_459, k141_4_53